One subsystem of NfL1_transposed_filled_constrained (YahyaFarooqi/AntiGEM), a genome-scale metabolic model of Bacillus subtilis subsp. subtilis str. 168: 4 reactions and 6 genes.
The model file names no subsystems; reactions are grouped by the subsystem or pathway that their identifiers have in BiGG, VMH, KEGG or MetaCyc, so a group may be only a fragment of its pathway.

reaction | equation | compartment | EC | gene rule | PMID
Alanine racemase | L-Alanine → D-Alanine | cytosol | 5.1.1.1 | alrA | -
L-alanine transaminase | L-Glutamate + Pyruvate → 2-Oxoglutarate + L-Alanine | cytosol | 2.6.1.2 | yugH | -
Asparagine synthase (glutamine-hydrolysing) | L-Aspartate + ATP + L-Glutamine + H2O → AMP + L-Asparagine + L-Glutamate + H+ + Diphosphate | cytosol | 6.3.5.4 | asnB or asnO or asnH | -
Aspartate transaminase | L-Glutamate + Oxaloacetate → 2-Oxoglutarate + L-Aspartate | cytosol | 2.6.1.1 | aspB | -

Subsystem: Alanine and Aspartate Metabolism